One subsystem of lane821s003038_bin.1.o (franciscozorrilla/soil_auxo), a genome-scale metabolic model of an organism or community that the file does not name: 9 reactions and 1 gene.
The model file names no subsystems; reactions are grouped by the subsystem or pathway that their identifiers have in BiGG, VMH, KEGG or MetaCyc, so a group may be only a fragment of its pathway.

- ATP + CoA + Pentanoate -> AMP + Diphosphate + Pentanoyl-CoA in the cytosol. Fatty acid  CoA ligase  pentanoate, no gene assigned.
- H2O + Phosphatidyl 1D myo inositol -> 1,2-Diacyl-sn-glycerol (dihexadecanoyl, n-C16:0) + H+ + 1D-myo-Inositol 1-phosphate in the cytosol. PLCD, no gene assigned.
- ATP + 9 CoA + 8 FAD + 8 H2O + 8 NAD+ + Octadecanoate (n-C18:0) -> 9 Acetyl-CoA + AMP + 8 FADH2 + 8 H+ + 8 NADH + Diphosphate in the cytosol. Fatty acid oxidation (octadecanoate), no gene assigned.
- Acetyl-CoA + 8 H+ + 3 Malonyl CoA + 6 NADPH -> 3 CO2 + 4 CoA + 2 H2O + 6 NADP+ + Octanoate (n-C8:0) in the cytosol. Fatty acid synthase  n C80   lumped reaction (EC 2.3.1.85), encoded by k141_53_flag_0_multi_1291_8251_len_177249_86.
- 3 H+ + Malonyl CoA + 2 NADPH + Octanoate (n-C8:0) -> CO2 + CoA + Decanoate (n-C10:0) + H2O + 2 NADP+ in the cytosol. Fatty acid synthase  n C100 (EC 2.3.1.85), encoded by k141_53_flag_0_multi_1291_8251_len_177249_86.
- Decanoate (n-C10:0) + 3 H+ + Malonyl CoA + 2 NADPH -> CO2 + CoA + Dodecanoate (n-C12:0) + H2O + 2 NADP+ in the cytosol. Fatty acid synthase  n C120 (EC 2.3.1.85), encoded by k141_53_flag_0_multi_1291_8251_len_177249_86.
- Dodecanoate (n-C12:0) + 3 H+ + Malonyl CoA + 2 NADPH -> CO2 + CoA + H2O + 2 NADP+ + Tetradecanoate (n-C14:0) in the cytosol. Fatty acid synthase  n C140 (EC 2.3.1.85), encoded by k141_53_flag_0_multi_1291_8251_len_177249_86.
- 3 H+ + Malonyl CoA + 2 NADPH + Tetradecanoate (n-C14:0) -> CO2 + CoA + H2O + Hexadecanoate (n-C16:0) + 2 NADP+ in the cytosol. Fatty acid synthase  n C160 (EC 2.3.1.85), encoded by k141_53_flag_0_multi_1291_8251_len_177249_86.
- 3 H+ + Hexadecanoate (n-C16:0) + Malonyl CoA + 2 NADPH -> CO2 + CoA + H2O + 2 NADP+ + Octadecanoate (n-C18:0) in the cytosol. Fatty acid synthase  n C180 (EC 2.3.1.85), encoded by k141_53_flag_0_multi_1291_8251_len_177249_86.

Subsystem: Fatty Acid Metabolism